AGORA2 Streptococcus mutans TCI 153: O-glycan degradation
Organism: Streptococcus mutans TCI 153
5 reactions and 2 genes.

1. GD1b synthase (GD1BS)
   CMP-N-acetyl-beta-neuraminate(2-) + ganglioside GM1 <=> CMP + GD1b + H+  (cytosol)
   Genes: K7M_RS0102630

2. GD2 synthase (GD2S)
   N-Acetyl-D-galactosaminyl-1,4-beta-N-acetylneuraminyl-2,3-alpha-D- galactosyl-1,4-beta-D-glucosylceramide + CMP-N-acetyl-beta-neuraminate(2-) <=> CMP + GD2 + H+  (cytosol)
   Genes: K7M_RS0102630

3. GQ1 synthase (GQ1S)
   CMP-N-acetyl-beta-neuraminate(2-) + GT1a <=> CMP + GQ1 + H+  (cytosol)
   Genes: K7M_RS0102630

4. GT1b synthase (GT1BS)
   CMP-N-acetyl-beta-neuraminate(2-) + N-acetylneuraminosyl-D-galactosyl-N-acetyl-D-galactosaminyl-(N-acetylneuraminosyl)-D-galactosyl-D-glucosylceramide dianion <=> CMP + GT1b + H+  (cytosol)
   Genes: K7M_RS0102630

5. Sialidase, Cytosol (Neu2) (NEU23)
   GT1b + H2O => N-acetylneuraminate + GD1b  (cytosol)
   Genes: K7M_RS0104405

Genes: K7M_RS0102630, K7M_RS0104405